A KEGG organism pathway
Organism: Campylobacter coli RM5611 (Prokaryotes > Bacteria > Campylobacterota > Campylobacter)
Derived from the reference map by orthology, which does not show that the pathway is active here.

Reactions
  L-Arginine <=> D-Arginine (R00567, EC 5.1.1.10). Catalysed by amino-acid racemase: YSU_00415.
  L-Alanine <=> D-Alanine (R00401, EC 5.1.1.1). Catalysed by alanine racemase: YSU_04340.
  D-Alanine => D-Alanyl-D-alanine. ATP + 2 D-Alanine <=> ADP + Orthophosphate + D-Alanyl-D-alanine (R01150, EC 6.3.2.4). Catalysed by D-alanine-D-alanine ligase: YSU_05065.
  L-Aspartate <=> D-Aspartate (R00491, EC 5.1.1.13). Catalysed by aspartate racemase: YSU_00415.
  L-Glutamine <=> D-Glutamine (R00579, EC 5.1.1.10). Catalysed by amino-acid racemase: YSU_00415.
  D-Glutamine => D-Glutamate. D-Glutamine + H2O <=> D-Glutamate + Ammonia (R01579, EC 3.5.1.2). Catalysed by phosphoribosylformylglycinamidine synthase subunit PurQ / glutaminase: YSU_06280.
  D-Glutamate => UDP-N-acetylmuramoyl-L-alanyl-D-glutamate. ATP + UDP-N-acetylmuramoyl-L-alanine + D-Glutamate <=> ADP + Orthophosphate + UDP-N-acetylmuramoyl-L-alanyl-D-glutamate (R02783, EC 6.3.2.9). Catalysed by UDP-N-acetylmuramoylalanine--D-glutamate ligase: murD (YSU_06710).
  L-Glutamate <=> D-Glutamate (R00260, EC 5.1.1.3). Catalysed by glutamate racemase: YSU_00525.
  L-Serine <=> D-Serine (R00589, EC 5.1.1.10). Catalysed by amino-acid racemase: YSU_00415.
  L-Ornithine <=> D-Ornithine (R00672, EC 5.1.1.10). Catalysed by amino-acid racemase: YSU_00415.
  L-Cysteine <=> D-Cysteine (R00903, EC 5.1.1.10). Catalysed by amino-acid racemase: YSU_00415.
  LL-2,6-Diaminoheptanedioate <=> meso-2,6-Diaminoheptanedioate (R02735, EC 5.1.1.7). Catalysed by diaminopimelate epimerase: YSU_01275.
  meso-2,6-Diaminoheptanedioate => L-Lysine. meso-2,6-Diaminoheptanedioate <=> L-Lysine + CO2 (R00451, EC 4.1.1.20). Catalysed by diaminopimelate decarboxylase: YSU_07320.
  L-Lysine <=> D-Lysine (R00460, EC 5.1.1.10). Catalysed by amino-acid racemase: YSU_00415.

This pathway is D-Amino acid metabolism - Campylobacter coli RM5611.
KEGG pathway ccoi00470
Class: Metabolism > Metabolism of other amino acids
